Monobactam biosynthesis - Yersinia pestis D106004
KEGG pathway ypd00261
Organism: Yersinia pestis D106004 (Prokaryotes > Bacteria > Enterobacteria > Yersinia)
Projected from a reference pathway through KEGG orthologs, so not all of it need apply to this organism.
Class: Metabolism > Biosynthesis of other secondary metabolites

Monobactams are beta-lactam antibiotics containing a monocyclic beta-lactam nucleus, which is structurally different from penicillin and cephalosporin core structures with another fused ring. This diagram shows biosynthesis of nocardicin A, a naturally occurring monobactam, via the pentapeptide formed by condensation of L-4-hydroxyphenylglycine (L-pHPG), L-arginine and L-serine. Other naturally occurring monobactams are also shown but the biosynthetic pathway is not yet fully characterized. Sulfazecin and other 3-aminomonobactamic acid derivatives are derived from serine or threonine, and tabtoxinine-beta-lactam is a phytotoxin. Aztreonam, a synthetic monobactam originally isolated as SQ 26,180 from Chromobacterium violaceum, is the first clinically used monobactam.

## Reactions
- L-Aspartate => 4-Phospho-L-aspartate. ATP + L-Aspartate <=> ADP + 4-Phospho-L-aspartate (R00480, EC 2.7.2.4). Catalysed by aspartate kinase: lysC (YPD4_3271); bifunctional aspartokinase / homoserine dehydrogenase 1: YPD4_0398; bifunctional aspartokinase / homoserine dehydrogenase 2: metL (YPD4_0100).
- Sulfate => Adenylyl sulfate. ATP + Sulfate <=> Diphosphate + Adenylyl sulfate (R00529, EC 2.7.7.4). Catalysed by sulfate adenylyltransferase subunit 1: cysN (YPD4_2950); sulfate adenylyltransferase subunit 2: cysD (YPD4_2951).
- Pyruvate + L-Aspartate 4-semialdehyde => (2S,4S)-4-Hydroxy-2,3,4,5-tetrahydrodipicolinate. L-Aspartate 4-semialdehyde + Pyruvate <=> (2S,4S)-4-Hydroxy-2,3,4,5-tetrahydrodipicolinate + H2O (R10147, EC 4.3.3.7). Catalysed by 4-hydroxy-tetrahydrodipicolinate synthase: dapA (YPD4_2685).
- (2S,4S)-4-Hydroxy-2,3,4,5-tetrahydrodipicolinate => 2,3,4,5-Tetrahydrodipicolinate. 2,3,4,5-Tetrahydrodipicolinate + NAD+ + H2O <=> (2S,4S)-4-Hydroxy-2,3,4,5-tetrahydrodipicolinate + NADH + H+ (R04198, EC 1.17.1.8). Catalysed by 4-hydroxy-tetrahydrodipicolinate reductase: dapB (YPD4_0418).
- (2S,4S)-4-Hydroxy-2,3,4,5-tetrahydrodipicolinate => 2,3,4,5-Tetrahydrodipicolinate. 2,3,4,5-Tetrahydrodipicolinate + NADP+ + H2O <=> (2S,4S)-4-Hydroxy-2,3,4,5-tetrahydrodipicolinate + NADPH + H+ (R04199, EC 1.17.1.8). Catalysed by 4-hydroxy-tetrahydrodipicolinate reductase: dapB.

## Other genes on the map
- asd (YPD4_3473): aspartate-semialdehyde dehydrogenase [K00133; EC 1.2.1.11]
